One subsystem of 382_genome (pavan-kumar-s/community_modelling), a genome-scale metabolic model of an organism or community that the file does not name: 5 reactions and 2 genes.

reaction | equation | compartment | EC | gene rule | PMID
deoxycholoyl-CoA hydrolase | H2O + Deoxycholoyl-CoA -> 2 H+ + CoA + Deoxycholate | cytosol | 2.8.3.25, 3.1.2.26 | NODE_1_3326374_3325169 | -
bile acid CoA-transferase | H+ + Cholate + 12alpha-hydroxy-3-oxochol-4,6-dien-24-oyl-CoA -> Choloyl-CoA + 12alpha-Hydroxy-3-oxochola-4,6-dienoate | cytosol | 2.8.3.25, 3.1.2.26 | NODE_1_3326374_3325169 | -
3-dehydro-bile acid Δ4,6-reductase | H+ + NADH + 12alpha-Hydroxy-3-oxochola-4,6-dienoate -> NAD + 12-alpha-hydroxy-3 oxochol-4-enoate | cytosol | 1.3.1.116 | NODE_1_1783494_1785026 | -
bile acid CoA-transferase | H+ + Chenodiol + 3-oxo-delta4,6-7-deoxy-chenodeoxycholoyl-CoA -> Chenodeoxycholoyl-CoA + 3-oxochol-4,6-dienoate-c0 | cytosol | 2.8.3.25, 3.1.2.26 | NODE_1_3326374_3325169 | -
3-dehydro-bile acid Δ4,6-reductase | H+ + NADH + 3-oxochol-4,6-dienoate-c0 -> NAD + 3-oxochol-4-en-24-oate-c0 | cytosol | 1.3.1.116 | NODE_1_1783494_1785026 | -

Genes: NODE_1_3326374_3325169, NODE_1_1783494_1785026

Subsystem: bile acid 7beta-dehydroxylation